One subsystem of AGORA2 Streptococcus agalactiae LMG 15090, a genome-scale metabolic model of Streptococcus agalactiae LMG 15090, version 2.01: 464 reactions and 131 genes (part 2 of 3).

158. diacetyl transport out via proton antiport
   Diacetyl [cytosol] + proton [extracellular space] -> Diacetyl [extracellular space] + proton [cytosol]

159. M-diaminopimelic acid ABC transport
   meso-2,6-Diaminoheptanedioate [extracellular space] + ATP [cytosol] + Water [cytosol] -> meso-2,6-Diaminoheptanedioate [cytosol] + ADP [cytosol] + proton [cytosol] + hydrogenphosphate [cytosol]

160. Glucuronate transport in via proton symport Diclofenac Acyl Glucuronide
   Diclofenac Acyl Glucuronide [extracellular space] + proton [extracellular space] -> Diclofenac Acyl Glucuronide [cytosol] + proton [cytosol]

161. beta-glucuronidase reaction product export Diclofenac
   Diclofenac [cytosol] -> Diclofenac [extracellular space]

162. Glucuronate transport in via proton symport Di-N-Desethylamiodarone Glucuronide Conjugate (DDEA_Glc)
   Di-N-Desethylamiodarone Glucuronide Conjugate (DDEA_Glc) [extracellular space] + proton [extracellular space] -> Di-N-Desethylamiodarone Glucuronide Conjugate (DDEA_Glc) [cytosol] + proton [cytosol]

163. beta-glucuronidase reaction product export Di-N-Desethylamiodarone (DDEA)
   Di-N-Desethylamiodarone (DDEA) [cytosol] -> Di-N-Desethylamiodarone (DDEA) [extracellular space]

164. Glucuronate transport in via proton symport Desmethylastemozole Glucuronide
   Desmethylastemozole Glucuronide [extracellular space] + proton [extracellular space] -> Desmethylastemozole Glucuronide [cytosol] + proton [cytosol]

165. beta-glucuronidase reaction product export Desmethylastemizole
   Desmethylastemizole [cytosol] -> Desmethylastemizole [extracellular space]

166. Gemcitabine (2,2-difluorodeoxycytidine) Purine nucleoside ABC transporter
   ATP [cytosol] + Gemcitabine [extracellular space] + Water [cytosol] -> ADP [cytosol] + Gemcitabine [cytosol] + proton [cytosol] + hydrogenphosphate [cytosol]
   Genes: 1105276.3.1676_23.peg or 1105276.3.1682_22.peg or 1105276.3.1683_23.peg or 1105276.3.1684_24.peg or 1105276.3.1685_25.peg

167. 2,2-Difluorodeoxyuridine export
   2,2-Difluorodeoxyuridine [cytosol] -> 2,2-Difluorodeoxyuridine [extracellular space]
   Genes: 1105276.3.1676_23.peg or 1105276.3.1682_22.peg or 1105276.3.1683_23.peg or 1105276.3.1684_24.peg or 1105276.3.1685_25.peg

168. Glucuronate transport in via proton symport Digoxin 16-Glucuronide
   Digoxin 16-Glucuronide [extracellular space] + proton [extracellular space] -> Digoxin 16-Glucuronide [cytosol] + proton [cytosol]

169. beta-glucuronidase reaction product export Digoxin
   Digoxin [cytosol] -> Digoxin [extracellular space]

170. Glucuronate transport in via proton symport Deleobuvir Glucuronide
   Deleobuvir Glucuronide [extracellular space] + proton [extracellular space] -> Deleobuvir Glucuronide [cytosol] + proton [cytosol]

171. beta-glucuronidase reaction product export Deleobuvir
   Deleobuvir [cytosol] -> Deleobuvir [extracellular space]

172. beta-glucuronidase reaction product export 5-O-Desmethyl Donepezil
   5-O-Desmethyl Donepezil [cytosol] -> 5-O-Desmethyl Donepezil [extracellular space]

173. beta-glucuronidase reaction product export 6-O-Desmethyldonepezil
   6-O-Desmethyldonepezil [cytosol] -> 6-O-Desmethyldonepezil [extracellular space]

174. Glucuronate transport in via proton symport Donepezil Metabolite M11
   Donepezil Metabolite M11 [extracellular space] + proton [extracellular space] -> Donepezil Metabolite M11 [cytosol] + proton [cytosol]

175. Glucuronate transport in via proton symport Donepezil Metabolite M12
   Donepezil Metabolite M12 [extracellular space] + proton [extracellular space] -> Donepezil Metabolite M12 [cytosol] + proton [cytosol]

176. Glucuronate transport in via proton symport Donepezil Metabolite M13
   Donepezil Metabolite M13 [extracellular space] + proton [extracellular space] -> Donepezil Metabolite M13 [cytosol] + proton [cytosol]

177. Glucuronate transport in via proton symport Donepezil Metabolite M14
   Donepezil Metabolite M14 [extracellular space] + proton [extracellular space] -> Donepezil Metabolite M14 [cytosol] + proton [cytosol]

178. beta-glucuronidase reaction product export Donepezil Metabolite M9
   Donepezil Metabolite M9 [cytosol] -> Donepezil Metabolite M9 [extracellular space]

179. Glucuronate transport in via proton symport Etravarine Dihydroxylated Glucuronide
   Etravarine Dihydroxylated Glucuronide [extracellular space] + proton [extracellular space] -> Etravarine Dihydroxylated Glucuronide [cytosol] + proton [cytosol]

180. beta-glucuronidase reaction product export Etravarine Dihydroxylated (M4  M5  M6)
   Etravarine Dihydroxylated (M4, M5, M6) [cytosol] -> Etravarine Dihydroxylated (M4, M5, M6) [extracellular space]

181. Glucuronate transport in via proton symport Dihydroxyvoriconazole Glucuronide
   Dihydroxyvoriconazole Glucuronide [extracellular space] + proton [extracellular space] -> Dihydroxyvoriconazole Glucuronide [cytosol] + proton [cytosol]

182. beta-glucuronidase reaction product export Dihydroxyvoriconazole
   Dihydroxyvoriconazole [cytosol] -> Dihydroxyvoriconazole [extracellular space]

183. Deoxyribose transport via ABC system
   ATP [cytosol] + 2-deoxy-D-ribose [extracellular space] + Water [cytosol] -> ADP [cytosol] + 2-deoxy-D-ribose [cytosol] + proton [cytosol] + hydrogenphosphate [cytosol]
   Genes: SAG0086_RS115500 and SAG0086_RS115505 and SAG0086_RS115515 and SAG0086_RS115510

184. Glucuronate transport in via proton symport Dextrorphan O-Glucuronide
   Dextrorphan O-Glucuronide [extracellular space] + proton [extracellular space] -> Dextrorphan O-Glucuronide [cytosol] + proton [cytosol]

185. beta-glucuronidase reaction product export Dextrorphan
   Dextrorphan [cytosol] -> Dextrorphan [extracellular space]

186. D-Lactate Transport via Proton Symport
   proton [extracellular space] + D-lactate [extracellular space] <-> proton [cytosol] + D-lactate [cytosol]

187. Glucuronate transport in via proton symport Efavirenz Glucuronide
   Efavirenz Glucuronide [extracellular space] + proton [extracellular space] -> Efavirenz Glucuronide [cytosol] + proton [cytosol]

188. beta-glucuronidase reaction product export Efavirenz
   Efavirenz [cytosol] -> Efavirenz [extracellular space]

189. Glucuronate transport in via proton symport Eltrombopag Glucuronide (M2)
   Eltrombopag Glucuronide (M2) [extracellular space] + proton [extracellular space] -> Eltrombopag Glucuronide (M2) [cytosol] + proton [cytosol]

190. Glucuronate transport in via proton symport Eltrombopag M3 (Glucuronide Conjugate)
   Eltrombopag M3 (Glucuronide Conjugate) [extracellular space] + proton [extracellular space] -> Eltrombopag M3 (Glucuronide Conjugate) [cytosol] + proton [cytosol]

191. Glucuronate transport in via proton symport Eltrombopag M4 (Glucuronide Conjugate)
   Eltrombopag M4 (Glucuronide Conjugate) [extracellular space] + proton [extracellular space] -> Eltrombopag M4 (Glucuronide Conjugate) [cytosol] + proton [cytosol]

192. beta-glucuronidase reaction product export Eltrombopag
   Eltrombopag [cytosol] -> Eltrombopag [extracellular space]

193. beta-glucuronidase reaction product export estradiol
   Estradiol c [cytosol] -> Estradiol c [extracellular space]

194. beta-glucuronidase reaction product export estriol
   Estriol c [cytosol] -> Estriol c [extracellular space]

195. beta-glucuronidase reaction product export estrone
   Estrone cytosol [cytosol] -> Estrone cytosol [extracellular space]

196. ethanol reversible transport via proton symport
   Ethanol [extracellular space] + proton [extracellular space] <-> Ethanol [cytosol] + proton [cytosol]

197. Glucuronate transport in via proton symport Ezetimibe Glucuronide
   Ezetimibe Glucuronide [extracellular space] + proton [extracellular space] -> Ezetimibe Glucuronide [cytosol] + proton [cytosol]

198. beta-glucuronidase reaction product export Ezetimibe
   Ezetimibe [cytosol] -> Ezetimibe [extracellular space]

199. iron (II) transport via ABC system
   ATP [cytosol] + Fe2+ [extracellular space] + Water [cytosol] -> ADP [cytosol] + Fe2+ [cytosol] + proton [cytosol] + hydrogenphosphate [cytosol]

200. iron (III) transport via ABC system, EC 3.6.3.30
   ATP [cytosol] + Fe3+ [extracellular space] + Water [cytosol] -> ADP [cytosol] + Fe3+ [cytosol] + proton [cytosol] + hydrogenphosphate [cytosol]

201. Ferrichrome transport via ABC module
   ATP [cytosol] + Ferrichrome [extracellular space] + Water [cytosol] -> ADP [cytosol] + Ferrichrome [cytosol] + proton [cytosol] + hydrogenphosphate [cytosol]
   Genes: unknown genes and SAG0086_RS111690) or unknown genes and (SAG0086_RS112250 or SAG0086_RS111680) and unknown gene)

202. iron (III) dicitrate transport via ABC system
   ATP [cytosol] + 2 Citrate [extracellular space] + Fe3+ [extracellular space] + Water [cytosol] -> ADP [cytosol] + 2 Citrate [cytosol] + Fe3+ [cytosol] + proton [cytosol] + hydrogenphosphate [cytosol]
   Genes: SAG0086_RS111675

203. Folate Transport by ABCa11
   ATP [cytosol] + Folate [cytosol] + Water [cytosol] -> ADP [cytosol] + Folate [extracellular space] + proton [cytosol] + hydrogenphosphate [cytosol]
   Genes: 1105276.3.1221_27.peg

204. formate transport via diffusion
   Formate [extracellular space] <-> Formate [cytosol]

205. D-fructose transport via PEP:Pyr PTS
   D-Fructose [extracellular space] + Phosphoenolpyruvate [cytosol] -> D-Fructose 1-phosphate [cytosol] + Pyruvate [cytosol]
   Genes: SAG0086_RS113410 and unknown gene and SAG0086_RS112500 and SAG0086_RS112500 and (SAG0086_RS112500 or SAG0086_RS118745)

206. Glucuronate transport in via proton symport fluvstatin-glucuronide
   fluvstatin-glucuronide [extracellular space] + proton [extracellular space] -> fluvstatin-glucuronide [cytosol] + proton [cytosol]

207. Glucuronate transport in via proton symport des-isopropyl-dihydro-fluvastatin-tetranor-glucuronide
   des-isopropyl-dihydro-fluvastatin-tetranor-glucuronide [extracellular space] + proton [extracellular space] -> des-isopropyl-dihydro-fluvastatin-tetranor-glucuronide [cytosol] + proton [cytosol]

208. beta-glucuronidase reaction product export des-isopropyl-dihydro-fluvastatin-tetranor
   des-isopropyl-dihydro-fluvastatin-tetranor [cytosol] -> des-isopropyl-dihydro-fluvastatin-tetranor [extracellular space]

209. beta-glucuronidase reaction product export fluvastatin
   fluvastatin [cytosol] -> fluvastatin [extracellular space]

210. Galactitol transport via PEP:Pyr PTS
   galactitol [extracellular space] + Phosphoenolpyruvate [cytosol] -> Galactitol 1-phosphate [cytosol] + Pyruvate [cytosol]
   Genes: (SAG0086_RS119075 or SAG0086_RS119830 or SAG0086_RS119815) and SAG0086_RS113410 and unknown gene and (SAG0086_RS119810 or SAG0086_RS119835) and SAG0086_RS119825

211. D-galactose transport via ABC system, EC 3.6.3.17
   ATP [cytosol] + D-Galactose [extracellular space] + Water [cytosol] -> ADP [cytosol] + D-Galactose [cytosol] + proton [cytosol] + hydrogenphosphate [cytosol]

212. D-glucosamine transport via PEP:Pyr PTS
   D-Glucosamine [extracellular space] + Phosphoenolpyruvate [cytosol] -> D-Glucosamine 6-phosphate [cytosol] + Pyruvate [cytosol]
   Genes: unknown gene and SAG0086_RS113410

213. gbbtn[c] ABC transport
   ATP [cytosol] + gamma-butyrobetaine [extracellular space] + Water [cytosol] -> ADP [cytosol] + gamma-butyrobetaine [cytosol] + proton [cytosol] + hydrogenphosphate [cytosol]
   Genes: SAG0086_RS119035 and SAG0086_RS119040 and SAG0086_RS119035

214. Glucuronate transport in via proton symport glucuronide-conjugate of 3-methoxy-acetaminophen
   glucuronide-conjugate of 3-methoxy-acetaminophen [extracellular space] + proton [extracellular space] -> glucuronide-conjugate of 3-methoxy-acetaminophen [cytosol] + proton [cytosol]

215. glucuronate transport in via proton symport
   D-glucuronate [extracellular space] + proton [extracellular space] <-> D-glucuronate [cytosol] + proton [cytosol]

216. D-glucose transport via ABC system, EC 3.6.3.17
   ATP [cytosol] + D-glucose [extracellular space] + Water [cytosol] -> ADP [cytosol] + D-glucose [cytosol] + proton [cytosol] + hydrogenphosphate [cytosol]
   Genes: unknown genes and SAG0086_RS119855) or SAG0086_RS119360

217. D-glucose transport via PEP:Pyr PTS
   D-glucose [extracellular space] + Phosphoenolpyruvate [cytosol] -> D-Glucose 6-phosphate [cytosol] + Pyruvate [cytosol]
   Genes: unknown genes and SAG0086_RS113410 and unknown gene) or (SAG0086_RS119525 and SAG0086_RS119525)

218. L-glutamine transport via ABC system, EC 3.6.3.21
   ATP [cytosol] + L-glutamine [extracellular space] + Water [cytosol] -> ADP [cytosol] + L-glutamine [cytosol] + proton [cytosol] + hydrogenphosphate [cytosol]
   Genes: 1105276.3.1424_24.peg

219. Glucuronate transport in via proton symport Galantamine Glucuronide
   Galantamine Glucuronide [extracellular space] + proton [extracellular space] -> Galantamine Glucuronide [cytosol] + proton [cytosol]

220. beta-glucuronidase reaction product export Galantamine
   Galantamine [cytosol] -> Galantamine [extracellular space]

221. L-glutamate transport via proton symport, reversible
   L-glutamate [extracellular space] + proton [extracellular space] <-> L-glutamate [cytosol] + proton [cytosol]

222. Glycyl-L-asparagine transport via ABC system
   ATP [cytosol] + Glycyl-L-asparagine [extracellular space] + Water [cytosol] -> ADP [cytosol] + Glycyl-L-asparagine [cytosol] + proton [cytosol] + hydrogenphosphate [cytosol]
   Genes: SAG0086_RS120895 or (SAG0086_RS114250 or SAG0086_RS120885) or (SAG0086_RS120890 or SAG0086_RS114245) or SAG0086_RS120875

223. Glycyl-L-aspartate transport via ABC system
   ATP [cytosol] + Glycyl-L-aspartate [extracellular space] + Water [cytosol] -> ADP [cytosol] + Glycyl-L-aspartate [cytosol] + proton [cytosol] + hydrogenphosphate [cytosol]
   Genes: SAG0086_RS120895 or (SAG0086_RS120885 or SAG0086_RS114250) or (SAG0086_RS114245 or SAG0086_RS120890) or SAG0086_RS120875

224. Glycine betaine transport via ABC system
   ATP [cytosol] + glycine betaine [extracellular space] + Water [cytosol] -> ADP [cytosol] + glycine betaine [cytosol] + proton [cytosol] + hydrogenphosphate [cytosol]
   Genes: (SAG0086_RS119035 and SAG0086_RS119040 and SAG0086_RS119035) or SAG0086_RS114790 or SAG0086_RS0110760 or SAG0086_RS119040

225. Glycine betaine transport via proton symport, reversible
   glycine betaine [extracellular space] + proton [extracellular space] <-> glycine betaine [cytosol] + proton [cytosol]
   Genes: SAG0086_RS111180

226. glycerol-3-phosphate transport in via proton symport
   Glycerol 3-phosphate [extracellular space] + proton [extracellular space] <-> Glycerol 3-phosphate [cytosol] + proton [cytosol]
   Genes: SAG0086_RS112045 or WP_000914221.1

227. Gly-Cys ABC transporter
   ATP [cytosol] + Gly-Cys [extracellular space] + Water [cytosol] -> ADP [cytosol] + Gly-Cys [cytosol] + proton [cytosol] + hydrogenphosphate [cytosol]
   Genes: SAG0086_RS120895 or (SAG0086_RS120885 or SAG0086_RS114250) or (SAG0086_RS114245 or SAG0086_RS120890) or SAG0086_RS120875

228. Glycerol Transport via Channel
   Glycerol [cytosol] <-> Glycerol [extracellular space]
   Genes: SAG0086_RS116610 or QOR44_RS01580 or SAG0086_RS115840

229. Glycyl-L-glutamine transport via ABC system
   ATP [cytosol] + Glycyl-L-glutamine [extracellular space] + Water [cytosol] -> ADP [cytosol] + Glycyl-L-glutamine [cytosol] + proton [cytosol] + hydrogenphosphate [cytosol]
   Genes: SAG0086_RS120895 or (SAG0086_RS120885 or SAG0086_RS114250) or (SAG0086_RS114245 or SAG0086_RS120890) or SAG0086_RS120875

230. Glycyl-L-glutamate transport via ABC system
   ATP [cytosol] + Glycyl-L-glutamate [extracellular space] + Water [cytosol] -> ADP [cytosol] + Glycyl-L-glutamate [cytosol] + proton [cytosol] + hydrogenphosphate [cytosol]
   Genes: SAG0086_RS120895 or (SAG0086_RS114250 or SAG0086_RS120885) or (SAG0086_RS114245 or SAG0086_RS120890) or SAG0086_RS120875

231. Transport of Glycylleucine by the Apical Pept1 Amino Acid Transporters
   Glycylleucine [extracellular space] + proton [extracellular space] -> Glycylleucine [cytosol] + proton [cytosol]
   Genes: SAG0086_RS120895 or (SAG0086_RS120885 or SAG0086_RS114250) or (SAG0086_RS114245 or SAG0086_RS120890) or SAG0086_RS120875

232. Glycyl-L-methionine transport via ABC system
   ATP [cytosol] + Glycyl-L-methionine [extracellular space] + Water [cytosol] -> ADP [cytosol] + Glycyl-L-methionine [cytosol] + proton [cytosol] + hydrogenphosphate [cytosol]
   Genes: SAG0086_RS120895 or (SAG0086_RS114250 or SAG0086_RS120885) or (SAG0086_RS114245 or SAG0086_RS120890) or SAG0086_RS120875

233. Glycyl-L-phenylalanine transport via ABC system
   ATP [cytosol] + Glycylphenylalanine [extracellular space] + Water [cytosol] -> ADP [cytosol] + Glycylphenylalanine [cytosol] + proton [cytosol] + hydrogenphosphate [cytosol]
   Genes: SAG0086_RS120895 or (SAG0086_RS114250 or SAG0086_RS120885) or (SAG0086_RS120890 or SAG0086_RS114245) or SAG0086_RS120875

234. Glycyl-L-proline transport via ABC system
   ATP [cytosol] + Glycylproline [extracellular space] + Water [cytosol] -> ADP [cytosol] + Glycylproline [cytosol] + proton [cytosol] + hydrogenphosphate [cytosol]
   Genes: SAG0086_RS120895 or (SAG0086_RS120885 or SAG0086_RS114250) or (SAG0086_RS114245 or SAG0086_RS120890) or SAG0086_RS120875

235. Glycyl-L-tyrosine transport via ABC system
   ATP [cytosol] + Glycyl-L-tyrosine [extracellular space] + Water [cytosol] -> ADP [cytosol] + Glycyl-L-tyrosine [cytosol] + proton [cytosol] + hydrogenphosphate [cytosol]
   Genes: SAG0086_RS120895 or (SAG0086_RS114250 or SAG0086_RS120885) or (SAG0086_RS114245 or SAG0086_RS120890) or SAG0086_RS120875

236. Glucuronate transport in via proton symport Gemfibrozil 1-O-Beta-Glucuronide
   Gemfibrozil 1-O-Beta-Glucuronide [extracellular space] + proton [extracellular space] -> Gemfibrozil 1-O-Beta-Glucuronide [cytosol] + proton [cytosol]

237. Glucuronate transport in via proton symport M3 Glucuronide
   M3 Glucuronide [extracellular space] + proton [extracellular space] -> M3 Glucuronide [cytosol] + proton [cytosol]

238. beta-glucuronidase reaction product export Gemfibrozil M3 (Benzoic Acid Metabolite)
   Gemfibrozil M3 (Benzoic Acid Metabolite) [cytosol] -> Gemfibrozil M3 (Benzoic Acid Metabolite) [extracellular space]

239. Glucuronate transport in via proton symport M2 Glucuronide
   M2 Glucuronide [extracellular space] + proton [extracellular space] -> M2 Glucuronide [cytosol] + proton [cytosol]

240. beta-glucuronidase reaction product export Gemfibrozil M2 (Benzyl Alcohol Metabolite)
   Gemfibrozil M2 (Benzyl Alcohol Metabolite) [cytosol] -> Gemfibrozil M2 (Benzyl Alcohol Metabolite) [extracellular space]

241. Glucuronate transport in via proton symport M1 Glucuronide
   M1 Glucuronide [extracellular space] + proton [extracellular space] -> M1 Glucuronide [cytosol] + proton [cytosol]

242. beta-glucuronidase reaction product export Gemfibrozil M1 (4-Ring Hydroxylated Metabolite)
   Gemfibrozil M1 (4-Ring Hydroxylated Metabolite) [cytosol] -> Gemfibrozil M1 (4-Ring Hydroxylated Metabolite) [extracellular space]

243. beta-glucuronidase reaction product export Gemfibrozil
   Gemfibrozil [cytosol] -> Gemfibrozil [extracellular space]

244. Glucuronate transport in via proton symport glucuronide-thiomethyl-acetaminophen conjugate
   glucuronide-thiomethyl-acetaminophen conjugate [extracellular space] + proton [extracellular space] -> glucuronide-thiomethyl-acetaminophen conjugate [cytosol] + proton [cytosol]

245. H2O Transport via Diffusion
   Water [extracellular space] <-> Water [cytosol]

246. Heme transport via ABC system, EC 3.6.3.41
   ATP [cytosol] + Water [cytosol] + Protoheme [extracellular space] -> ADP [cytosol] + proton [cytosol] + Protoheme [cytosol] + hydrogenphosphate [cytosol]

247. Transport of L-Histidine by Y+ Transporter
   L-histidine [cytosol] <-> L-histidine [extracellular space]
   Genes: 1105276.3.1411_16.peg

248. Hydroxymethylpyrimidine transport via ABC
   4-Amino-5-hydroxymethyl-2-methylpyrimidine [extracellular space] + ATP [cytosol] + Water [cytosol] -> 4-Amino-5-hydroxymethyl-2-methylpyrimidine [cytosol] + ADP [cytosol] + proton [cytosol] + hydrogenphosphate [cytosol]
   Genes: 1105276.3.1165.peg

249. Glucuronate transport in via proton symport Hesperetin 3 7-Diglucuronide
   proton [extracellular space] + Hesperetin 3,7-Diglucuronide [extracellular space] -> proton [cytosol] + Hesperetin 3,7-Diglucuronide [cytosol]

250. Glucuronate transport in via proton symport Hesperetin 3-O-Glucuronide 7-Sulfate
   proton [extracellular space] + Hesperetin 3-O-Glucuronide 7-Sulfate [extracellular space] -> proton [cytosol] + Hesperetin 3-O-Glucuronide 7-Sulfate [cytosol]

251. beta-glucuronidase reaction product export Hesperetin 3-O-Sulfate
   Hesperetin 3-O-Sulfate [cytosol] -> Hesperetin 3-O-Sulfate [extracellular space]

252. Glucuronate transport in via proton symport Hesperetin 7-O-Glucuronide 3-Sulfate
   proton [extracellular space] + Hesperetin 7-O-Glucuronide 3-Sulfate [extracellular space] -> proton [cytosol] + Hesperetin 7-O-Glucuronide 3-Sulfate [cytosol]

253. beta-glucuronidase reaction product export Hesperetin 7-O-Sulfate
   Hesperetin 7-O-Sulfate [cytosol] -> Hesperetin 7-O-Sulfate [extracellular space]

254. beta-glucuronidase reaction product export Hesperetin
   Hesperetin [cytosol] -> Hesperetin [extracellular space]

255. Glucuronate transport in via proton symport ibuprofen acyl glucuronide
   proton [extracellular space] + ibuprofen acyl glucuronide [extracellular space] -> proton [cytosol] + ibuprofen acyl glucuronide [cytosol]

256. beta-glucuronidase reaction product export ibuprofen-S
   ibuprofen-S [cytosol] -> ibuprofen-S [extracellular space]

257. L-isoleucine transport via ABC system
   ATP [cytosol] + Water [cytosol] + L-isoleucine [extracellular space] -> ADP [cytosol] + proton [cytosol] + L-isoleucine [cytosol] + hydrogenphosphate [cytosol]
   Genes: 1105276.3.967_22.peg or 1105276.3.968_23.peg or 1105276.3.969_26.peg or 1105276.3.970_25.peg or 1105276.3.971_24.peg

258. Transport of L-Isoleucine  via Diffusion
   L-isoleucine [extracellular space] <-> L-isoleucine [cytosol]
   Genes: 1105276.3.988_29.peg

259. L isoleucine transport in via proton symport
   proton [extracellular space] + L-isoleucine [extracellular space] -> proton [cytosol] + L-isoleucine [cytosol]
   Genes: SAG0086_RS114350 or SAG0086_RS116540

260. Transport of L-Isoleucine  via Sodium Symport
   L-isoleucine [extracellular space] + Sodium [extracellular space] -> L-isoleucine [cytosol] + Sodium [cytosol]
   Genes: 1105276.3.916_27.peg

261. Glucuronate transport in via proton symport Indomethacin Glucuronide
   proton [extracellular space] + Indomethacin Glucuronide [extracellular space] -> proton [cytosol] + Indomethacin Glucuronide [cytosol]

262. beta-glucuronidase reaction product export Indomethacin
   Indomethacin [cytosol] -> Indomethacin [extracellular space]

263. Glucuronate transport in via proton symport Indanyl Glucuronide M1
   proton [extracellular space] + Indanyl Glucuronide M1 [extracellular space] -> proton [cytosol] + Indanyl Glucuronide M1 [cytosol]

264. beta-glucuronidase reaction product export Indinavir
   Indinavir [cytosol] -> Indinavir [extracellular space]

265. Glucuronate transport in via proton symport Isosorbide 5-Mononitrate 2-Beta-D-Glucuronide
   proton [extracellular space] + Isosorbide 5-Mononitrate 2-Beta-D-Glucuronide [extracellular space] -> proton [cytosol] + Isosorbide 5-Mononitrate 2-Beta-D-Glucuronide [cytosol]

266. beta-glucuronidase reaction product export Isosorbide 5-Mononitrate
   Isosorbide 5-Mononitrate [cytosol] -> Isosorbide 5-Mononitrate [extracellular space]

267. Glucuronate transport in via proton symport Ketoprofen Glucuronide
   proton [extracellular space] + Ketoprofen Glucuronide [extracellular space] -> proton [cytosol] + Ketoprofen Glucuronide [cytosol]

268. beta-glucuronidase reaction product export Ketoprofen (2-(3-Benzoylphenyl)Propionic Acid)
   Ketoprofen (2-(3-Benzoylphenyl)Propionic Acid) [cytosol] -> Ketoprofen (2-(3-Benzoylphenyl)Propionic Acid) [extracellular space]

269. L-leucine transport via ABC system
   ATP [cytosol] + Water [cytosol] + L-leucine [extracellular space] -> ADP [cytosol] + proton [cytosol] + L-leucine [cytosol] + hydrogenphosphate [cytosol]
   Genes: 1105276.3.967_22.peg or 1105276.3.968_23.peg or 1105276.3.969_26.peg or 1105276.3.970_25.peg or 1105276.3.971_24.peg

270. L-leucine reversible transport via proton symport
   proton [extracellular space] + L-leucine [extracellular space] <-> proton [cytosol] + L-leucine [cytosol]
   Genes: SAG0086_RS114350 or SAG0086_RS116540

271. Transport of L-Leucine via Sodium Symport
   L-leucine [extracellular space] + Sodium [extracellular space] -> L-leucine [cytosol] + Sodium [cytosol]
   Genes: 1105276.3.916_27.peg

272. beta-glucuronidase reaction product export Losartan-E3174/ losartan-M6
   Losartan-E3174/ losartan-M6 [cytosol] -> Losartan-E3174/ losartan-M6 [extracellular space]

273. Glucuronate transport in via proton symport Losartan-N1-glucuronide
   proton [extracellular space] + Losartan-N1-glucuronide [extracellular space] -> proton [cytosol] + Losartan-N1-glucuronide [cytosol]

274. Glucuronate transport in via proton symport Losartan-M4 (glucuronide derivative)
   proton [extracellular space] + Losartan-M4 (glucuronide derivative) [extracellular space] -> proton [cytosol] + Losartan-M4 (glucuronide derivative) [cytosol]

275. Glucuronate transport in via proton symport Losartan-N2-glucuronide / Losartan-M7
   proton [extracellular space] + Losartan-N2-glucuronide / Losartan-M7 [extracellular space] -> proton [cytosol] + Losartan-N2-glucuronide / Losartan-M7 [cytosol]

276. beta-glucuronidase reaction product export Losartan
   Losartan [cytosol] -> Losartan [extracellular space]

277. L-lysine reversible transport via proton symport
   proton [extracellular space] + L-lysine [extracellular space] <-> proton [cytosol] + L-lysine [cytosol]
   Genes: 1105276.3.18_25.peg

278. L-Lactate Reversible Transport via Proton Symport
   proton [extracellular space] + L-lactate [extracellular space] <-> proton [cytosol] + L-lactate [cytosol]

279. maltohexaose transport via ABC system
   ATP [cytosol] + Water [cytosol] + Maltohexaose [extracellular space] -> ADP [cytosol] + proton [cytosol] + Maltohexaose [cytosol] + hydrogenphosphate [cytosol]
   Genes: SAG0086_RS112020 or SAG0086_RS112015 or SAG0086_RS112025

280. Maltotriose transport via ABC system, EC 3.6.3
   ATP [cytosol] + Water [cytosol] + maltotriose [extracellular space] -> ADP [cytosol] + proton [cytosol] + maltotriose [cytosol] + hydrogenphosphate [cytosol]
   Genes: SAG0086_RS112020 and unknown gene and SAG0086_RS112015 and SAG0086_RS112025

281. maltose transport via ABC system, EC 3.6.3.19
   ATP [cytosol] + Water [cytosol] + Maltose [extracellular space] -> ADP [cytosol] + proton [cytosol] + Maltose [cytosol] + hydrogenphosphate [cytosol]
   Genes: unknown genes and SAG0086_RS119855) or SAG0086_RS119360 or (SAG0086_RS112015 and SAG0086_RS112025 and SAG0086_RS112020)

282. maltose transport via PEP:Pyr PTS
   Maltose [extracellular space] + Phosphoenolpyruvate [cytosol] -> Maltose 6-phosphate [cytosol] + Pyruvate [cytosol]
   Genes: SAG0086_RS113410 and SAG0086_RS119525 and SAG0086_RS119525 and unknown gene

283. mannotriose transport via ABC transporter
   ATP [cytosol] + Water [cytosol] + mannotriose (beta-1,4) [extracellular space] -> ADP [cytosol] + proton [cytosol] + mannotriose (beta-1,4) [cytosol] + hydrogenphosphate [cytosol]

284. D-mannose transport via PEP:Pyr PTS
   D-Mannose [extracellular space] + Phosphoenolpyruvate [cytosol] -> D-Mannose 6-phosphate [cytosol] + Pyruvate [cytosol]
   Genes: (SAG0086_RS118090 or SAG0086_RS119480) or (SAG0086_RS118100 and SAG0086_RS118095 and SAG0086_RS113410 and SAG0086_RS118100 and unknown gene)

285. Glucuronate transport in via proton symport Midazolam-glucuronide
   proton [extracellular space] + Midazolam-Glucuronide [extracellular space] -> proton [cytosol] + Midazolam-Glucuronide [cytosol]

286. Glucuronate transport in via proton symport Midazolam Glucuronide
   proton [extracellular space] + Midazolam Glucuronide [extracellular space] -> proton [cytosol] + Midazolam Glucuronide [cytosol]

287. beta-glucuronidase reaction product export Midazolam
   Midazolam [cytosol] -> Midazolam [extracellular space]

288. L-methionyl-L-alanine transport via ABC system
   ATP [cytosol] + Water [cytosol] + L-methionyl-L-alanine [extracellular space] -> ADP [cytosol] + proton [cytosol] + L-methionyl-L-alanine [cytosol] + hydrogenphosphate [cytosol]
   Genes: SAG0086_RS120895 or (SAG0086_RS114250 or SAG0086_RS120885) or (SAG0086_RS114245 or SAG0086_RS120890) or SAG0086_RS120875

289. D-methionine transport via ABC system
   ATP [cytosol] + Water [cytosol] + D-Methionine [extracellular space] -> ADP [cytosol] + proton [cytosol] + D-Methionine [cytosol] + hydrogenphosphate [cytosol]
   Genes: (SAG0086_RS116550 or SAG0086_RS113635) and (SAG0086_RS116565 or SAG0086_RS113630 or SAG0086_RS111865) and unknown gene

290. L-methionine S-oxide transport via ABC system
   ATP [cytosol] + Water [cytosol] + L-Methionine Sulfoxide [extracellular space] -> ADP [cytosol] + proton [cytosol] + L-Methionine Sulfoxide [cytosol] + hydrogenphosphate [cytosol]
   Genes: unknown gene and (SAG0086_RS116565 or SAG0086_RS111865 or SAG0086_RS113630) and (SAG0086_RS116550 or SAG0086_RS113635)

291. L-methionine R-oxide transport via ABC system
   ATP [cytosol] + Water [cytosol] + L-methionine-R-sulfoxide [extracellular space] -> ADP [cytosol] + proton [cytosol] + L-methionine-R-sulfoxide [cytosol] + hydrogenphosphate [cytosol]
   Genes: (SAG0086_RS113635 or SAG0086_RS116550) and unknown gene and (SAG0086_RS113630 or SAG0086_RS111865 or SAG0086_RS116565)

292. L-methionine transport via ABC system
   ATP [cytosol] + Water [cytosol] + L-methionine [extracellular space] -> ADP [cytosol] + proton [cytosol] + L-methionine [cytosol] + hydrogenphosphate [cytosol]
   Genes: 1105276.3.1051_23.peg or 1105276.3.1069_23.peg or 1105276.3.1510_25.peg or 1105276.3.918_26.peg or 1105276.3.920_28.peg

293. Glucuronate transport in via proton symport Misonidazole Glucuronide
   proton [extracellular space] + Misonidazole Glucuronide [extracellular space] -> proton [cytosol] + Misonidazole Glucuronide [cytosol]

294. beta-glucuronidase reaction product export Misonidazole
   Misonidazole [cytosol] -> Misonidazole [extracellular space]

295. Menaquinone secretion (menaquinone 7)
   Menaquinone 7 [extracellular space] -> Menaquinone 7 [cytosol]

296. mannitol transport via PEP:Pyr PTS
   D-Mannitol [extracellular space] + Phosphoenolpyruvate [cytosol] -> D-Mannitol 1-phosphate [cytosol] + Pyruvate [cytosol]
   Genes: unknown gene and SAG0086_RS113410 and unknown genes

297. manganese transport via ABC system, EC 3.6.3.35
   ATP [cytosol] + Water [cytosol] + Mn2+ [extracellular space] -> ADP [cytosol] + proton [cytosol] + Mn2+ [cytosol] + hydrogenphosphate [cytosol]
   Genes: SAG0086_RS114445 and SAG0086_RS114450 and SAG0086_RS114440 and unknown gene

298. manganese transport in via proton symport
   proton [extracellular space] + Mn2+ [extracellular space] -> proton [cytosol] + Mn2+ [cytosol]
   Genes: SAG0086_RS113775

299. Glucuronate transport in via proton symport Morphine 3-Glucuronide
   proton [extracellular space] + Morphine 3-Glucuronide [extracellular space] -> proton [cytosol] + Morphine 3-Glucuronide [cytosol]

300. Glucuronate transport in via proton symport Morphine 6-Glucuronide
   proton [extracellular space] + Morphine 6-Glucuronide [extracellular space] -> proton [cytosol] + Morphine 6-Glucuronide [cytosol]

301. beta-glucuronidase reaction product export Morphine
   Morphine [cytosol] -> Morphine [extracellular space]

302. Glucuronate transport in via proton symport Metronidazole Beta-D-Glucuronide
   proton [extracellular space] + Metronidazole Beta-D-Glucuronide [extracellular space] -> proton [cytosol] + Metronidazole Beta-D-Glucuronide [cytosol]

303. beta-glucuronidase reaction product export Metronidazole
   Metronidazole [cytosol] -> Metronidazole [extracellular space]

304. Nicotinic acid transport in via ABC transporter
   ATP [cytosol] + Water [cytosol] + Nicotinate [extracellular space] -> ADP [cytosol] + proton [cytosol] + Nicotinate [cytosol] + hydrogenphosphate [cytosol]
   Genes: 1105276.3.948.peg

Subsystem: Transport, extracellular